1224745.3 (emmamglass/PATHGENN): Chloroalkane and chloroalkene degradation
Organism: Clostridioides difficile BJ08
8 reactions and 9 genes.
The model file names no subsystems; reactions are grouped by the subsystem or pathway that their identifiers have in BiGG, VMH, KEGG or MetaCyc, so a group may be only a fragment of its pathway.
The model names genes by KEGG entries, such as cdf:CD630_03340. These are probably homologs, not this organism's own genes.

1. cis-3-Chloro-2-propene-1-ol:NAD+ oxidoreductase (rxn14089_c), EC 1.1.1.1
   cis-3-Chloro-2-propene-1-ol + NAD ⇌ cis-3-Chloroallyl aldehyde + NADH + H+  (cytosol)
   Genes: cdf:CD630_03340 or toc:Toce_0214 or pdc:CDIF630_03291 or pdc:CDIF630_03250

2. rxn06890 (rxn06890_c), EC 1.2.1.3
   H2O + cis-3-Chloroallyl aldehyde → cis-3-Chloroacrylic acid + 3 H+  (cytosol)
   Genes: cdc:CD196_2070

3. Reduced Ferredoxin:Acetylene Oxidoreductase (Atp-Hydrolysing) (rxn06926_c), EC 1.18.6.1
   Ethyne + H2O + ATP + H+ + Reducedferredoxin ⇌ Ethylene + ADP + Phosphate + Oxidizedferredoxin  (cytosol)
   Genes: tsg:HLK68_07465 or mzi:HWN40_01995

4. Formaldehyde dehydrogenase (rxn33272_c), EC 1.2.1.46
   Formaldehyde + H2O + NAD ⇌ NADH + Formate + 2 H+  (cytosol)
   Genes: malk:MalAC0309_0109

5. rxn03790 (rxn03790_c), EC 1.97.1.8
   PCE + H+ ⇌ TCE + Cl-  (cytosol)
   Genes: shal:SHALO_1495

6. rxn03792 (rxn03792_c), EC 1.97.1.8
   TCE + H+ ⇌ cis-1,2-Dichloroethene + Cl-  (cytosol)
   Genes: shal:SHALO_1495

7. rxn03791 (rxn03791_c), EC 1.97.1.8
   H+ + TCE ⇌ trans-1,2-Dichloroethene + Cl-  (cytosol)
   Genes: shal:SHALO_1495

8. Chloroacetaldehyde:NAD+ oxidoreductase (rxn03598_c), EC 1.2.1.-, 1.2.1.3
   2-Chloroethanal + H2O + NAD ⇌ Chloroacetic acid + NADH + 2 H+  (cytosol)
   Genes: cdc:CD196_2070

Genes: cdf:CD630_03340, toc:Toce_0214, pdc:CDIF630_03291, pdc:CDIF630_03250, tsg:HLK68_07465, mzi:HWN40_01995, malk:MalAC0309_0109, shal:SHALO_1495, cdc:CD196_2070